One subsystem of bin_038 (David-Lee86/min-com-choc), a genome-scale metabolic model of an organism or community that the file does not name: 10 reactions and 9 genes.

1. L-Histidinol-phosphate phosphohydrolase
   L-histidinol phosphate + H2O -> histidinol + phosphate  (cytosol)
   Genes: bin_038_contig41_78708_79544_-

2. L-Histidinol:NAD+ oxidoreductase
   histidinol + NAD+ <-> H+ + histidinal + NADH  (cytosol)

3. L-Histidinal:NAD+ oxidoreductase
   histidinal + NAD+ + H2O -> 2 H+ + L-histidine + NADH  (cytosol)

4. Phosphoribosyl-ATP pyrophosphohydrolase
   1-(5-phospho-β-D-ribosyl)-ATP + H2O -> 1-(5-phospho-β-D-ribosyl)-AMP + diphosphate + H+  (cytosol)
   Genes: (bin_038_contig41_71637_71816_-) or (bin_038_contig41_72097_72423_-)

5. 1-(5-phospho-D-ribosyl)-AMP 1,6-hydrolase
   1-(5-phospho-β-D-ribosyl)-AMP + H2O -> 1-(5-phospho-β-D-ribosyl)-5-[(5-phosphoribosylamino)methylideneamino]imidazole-4-carboxamide  (cytosol)
   Genes: bin_038_contig41_72097_72423_-

6. N-(5'-Phospho-D-ribosylformimino)-5-amino-1-
   1-(5-phospho-β-D-ribosyl)-5-[(5-phosphoribosylamino)methylideneamino]imidazole-4-carboxamide -> phosphoribulosylformimino-AICAR-phosphate  (cytosol)
   Genes: bin_038_contig41_73172_73891_-

7. imidazoleglycerol-phosphate synthase
   phosphoribulosylformimino-AICAR-phosphate + L-glutamine -> H+ + L-glutamate + D-erythro-1-(imidazol-4-yl)-glycerol 3-phosphate + 5-amino-1-(5-phospho-D-ribosyl)imidazole-4-carboxamide  (cytosol)
   Genes: bin_038_contig41_72420_73178_-

8. D-erythro-1-(Imidazol-4-yl)glycerol 3-phosphate hydro-lyase
   D-erythro-1-(imidazol-4-yl)-glycerol 3-phosphate -> 3-(imidazol-4-yl)-2-oxopropyl phosphate + H2O  (cytosol)
   Genes: bin_038_contig41_74499_75089_-

9. 5-Amino-2-oxopentanoate:2-oxoglutarate aminotransferase
   L-histidinol phosphate + 2-oxoglutarate <-> 3-(imidazol-4-yl)-2-oxopropyl phosphate + L-glutamate  (cytosol)
   Genes: (bin_038_contig41_71242_71625_-) or (bin_038_contig41_70673_71236_-)

10. 1-(5-Phospho-D-ribosyl)-ATP:pyrophosphate phosphoribosyl-transferase
   1-(5-phospho-β-D-ribosyl)-ATP + diphosphate <-> ATP + 5-phospho-α-D-ribose 1-diphosphate  (cytosol)
   Genes: bin_038_contig41_76442_77098_-

Genes: bin_038_contig41_78708_79544_-, bin_038_contig41_72097_72423_-, bin_038_contig41_71637_71816_-, bin_038_contig41_71242_71625_-, bin_038_contig41_70673_71236_-, bin_038_contig41_72420_73178_-, bin_038_contig41_76442_77098_-, bin_038_contig41_74499_75089_-, bin_038_contig41_73172_73891_-

Subsystem: L-histidine biosynthesis